FNEB6-bin-4_model_KBase_model (celawson87/reverseEcology): Drug metabolism - cytochrome P450
Organism: an organism or community that the file does not name
3 reactions and 4 genes.
The model file names no subsystems; reactions are grouped by the subsystem or pathway that their identifiers have in BiGG, VMH, KEGG or MetaCyc, so a group may be only a fragment of its pathway.

1. 4-hydroxy-5-phenyltetrahydro-1,3-oxazin-2-one:NAD+ oxidoreductase (rxn11838_c0), EC 1.1.1.1
   NAD + 4-Hydroxy-5-phenyltetrahydro-1,3-oxazin-2-one <=> NADH + H+ + 5-Phenyl-1,3-oxazinane-2,4-dione  (cytosol_0)
   Genes: FNEB6-bin-4.genome.CDS.4531 or FNEB6-bin-4.genome.CDS.4570 or FNEB6-bin-4.genome.CDS.4827 or FNEB6-bin-4.genome.CDS.4520

2. alcophosphamide:NAD+ oxidoreductase (rxn11809_c0), EC 1.1.1.1
   NADH + H+ + Aldophosphamide <=> NAD + Alcophosphamide  (cytosol_0)
   Genes: FNEB6-bin-4.genome.CDS.4531 or FNEB6-bin-4.genome.CDS.4570 or FNEB6-bin-4.genome.CDS.4827 or FNEB6-bin-4.genome.CDS.4520

3. 2-phenyl-1,3-propanediol monocarbamate:NAD+ oxidoreductase (rxn11834_c0), EC 1.1.1.1
   NAD + 2-Phenyl-1,3-propanediol monocarbamate <=> NADH + H+ + 3-Carbamoyl-2-phenylpropionaldehyde  (cytosol_0)
   Genes: FNEB6-bin-4.genome.CDS.4531 or FNEB6-bin-4.genome.CDS.4570 or FNEB6-bin-4.genome.CDS.4827 or FNEB6-bin-4.genome.CDS.4520

Genes: FNEB6-bin-4.genome.CDS.4531, FNEB6-bin-4.genome.CDS.4570, FNEB6-bin-4.genome.CDS.4827, FNEB6-bin-4.genome.CDS.4520